Cardiolipin Biosynthesis CL(i-12:0/13:0/18:0/i-19:0) (SMP0227978)

Organism: Homo sapiens
Category: Metabolite Pathway / Metabolic

Description
Cardiolipin (CL) is an important component of the inner mitochondrial membrane where it constitutes about 20% of the total lipid composition. It is essential for the optimal function of numerous enzymes that are involved in mitochondrial energy metabolism (Wikipedia). Cardiolipin biosynthesis occurs mainly in the mitochondria, but there also exists an alternative synthesis route for CDP-diacylglycerol that takes place in the endoplasmic reticulum. This second route may supplement this pathway. All membrane-localized enzymes are coloured dark green in the image. First, dihydroxyacetone phosphate (or glycerone phosphate) from glycolysis is used by the cytosolic enzyme glycerol-3-phosphate dehydrogenase [NAD(+)] to synthesize sn-glycerol 3-phosphate. Second, the mitochondrial outer membrane enzyme glycerol-3-phosphate acyltransferase esterifies an acyl-group to the sn-1 position of sn-glycerol 3-phosphate to form 1-acyl-sn-glycerol 3-phosphate (lysophosphatidic acid or LPA). Third, the enzyme 1-acyl-sn-glycerol-3-phosphate acyltransferase converts LPA into phosphatidic acid (PA or 1,2-diacyl-sn-glycerol 3-phosphate) by esterifying an acyl-group to the sn-2 position of the glycerol backbone. PA is then transferred to the inner mitochondrial membrane to continue cardiolipin synthesis. Fourth, magnesium-dependent phosphatidate cytidylyltransferase catalyzes the conversion of PA into CDP-diacylglycerol. Fifth, CDP-diacylglycerol--glycerol-3-phosphate 3-phosphatidyltransferase synthesizes phosphatidylglycerophosphate (PGP). Sixth, phosphatidylglycerophosphatase and protein-tyrosine phosphatase dephosphorylates PGP to form phosphatidylglycerol (PG). Last, cardiolipin synthase catalyzes the synthesis of cardiolipin by transferring a phosphatidyl group from a second CDP-diacylglycerol to PG. It requires a divalent metal cation cofactor.

Proteins
Glycerol-3-phosphate dehydrogenase [NAD(+)], cytoplasmic (GPD1, P21695); 1-Acyl-sn-glycerol-3-phosphate acyltransferase epsilon (AGPAT5, Q9NUQ2); Phosphatidate cytidylyltransferase 2 (CDS2, O95674); CDP-diacylglycerol--glycerol-3-phosphate 3-phosphatidyltransferase, mitochondrial (PGS1, Q32NB8); Phosphatidylglycerophosphatase and protein-tyrosine phosphatase 1 (PTPMT1, Q8WUK0); Cardiolipin synthase (CRLS1, Q9UJA2); Glycerol-3-phosphate acyltransferase

Genes in the diagram
GPAM

Metabolites
Coenzyme A; Cytidine monophosphate; Cytidine triphosphate; Dihydroxyacetone phosphate; Glycerol 3-phosphate; Hydrogen Ion; Isododecanoyl-CoA; LysoPA(i-12:0/0:0); NAD; NADH; PG(16:0/16:0); Phosphate; Pyrophosphate; Tridecanoyl-CoA; Water

Reactions among these elements
1. Dihydroxyacetone phosphate + NADH => Glycerol 3-phosphate + NAD; catalysed by Glycerol-3-phosphate dehydrogenase [NAD(+)], cytoplasmic (GPD1)
2. Isododecanoyl-CoA + Glycerol 3-phosphate => Coenzyme A + LysoPA(i-12:0/0:0); catalysed by Glycerol-3-phosphate acyltransferase (GPAM)

References
PMID 16678169, PMID 21173190, PMID 22409430, PMID 16460752, PMID 24549054, PMID 7772607, PMID 14702039, PMID 17974005